map00780 in an organism or community that the file does not name
Subsystem of Methanothermobacter_A_sp_ (MetabioinfomicsLab/Sanguineti_2025_code), a genome-scale metabolic model of an organism or community that the file does not name. It holds 3 reactions and 1 gene.

- ATP + BIOT -> PPi + Biotinyl-5-AMP in the cytosol. Biotin:CoA ligase (AMP-forming) (EC 6.3.4.15), encoded by mca_mca_bin_63425_contig_136172_3425_2472.
- Biotinyl-5-AMP + Apo-[carboxylase] -> H+ + AMP + Holo-[carboxylase] in the cytosol. Biotinyl-5'-AMP:apo-[carboxylase] ligase (AMP-forming) (EC 6.3.4.15), encoded by mca_mca_bin_63425_contig_136172_3425_2472.
- ATP + BIOT + Apo-[acetyl-CoA carboxylase] -> H+ + PPi + AMP + Holo-[acetyl-CoA carboxylase] in the cytosol. Biotin:apo-[acetyl-CoA:carbondioxide ligase (ADP-forming)] ligase (AMP-forming) (EC 6.3.4.15), encoded by mca_mca_bin_63425_contig_136172_3425_2472.